479437.5 (emmamglass/PATHGENN): Pantothenate and CoA biosynthesis
Organism: Eggerthella lenta DSM 2243
14 reactions and 13 genes.
The model file names no subsystems; reactions are grouped by the subsystem or pathway that their identifiers have in BiGG, VMH, KEGG or MetaCyc, so a group may be only a fragment of its pathway.
Identifiers like ele:Elen_1724 are KEGG genes, often of other species, which seem to stand in for this genome's matching genes.

reaction | equation | compartment | EC | gene rule | PMID
ATP:pantothenate 4'-phosphotransferase | Pantetheine + ATP ⇌ Phosphopantetheine + ADP + H+ | cytosol | 2.7.1.33, 2.7.1.34 | ele:Elen_1724 or ele:Elen_2865 | -
Pantetheine-Phosphate Adenylyltransferase | ATP + Phosphopantetheine → PPi + Dephospho-CoA | cytosol | 2.7.7.3 | ele:Elen_1356 | -
Dephospho-Coa Kinase | Dephospho-CoA + ATP → CoA + ADP + H+ | cytosol | 2.7.1.24 | ele:Elen_2519 | -
Dephospho-CoA nucleotidohydrolase | H2O + Dephospho-CoA ⇌ AMP + 2 H+ + Phosphopantetheine | cytosol | 3.6.1.9 | roo:G5S37_30000 | -
ATP:pantothenate 4'-phosphotransferase | N-Pantothenoylcysteine + ATP ⇌ (R)-4'-Phosphopantothenoyl-L-cysteine + ADP + H+ | cytosol | 2.7.1.33 | ele:Elen_1724 or ele:Elen_2865 | -
N-[(R)-4'-Phosphopantothenoyl]-L-cysteine carboxy-lyase | (R)-4'-Phosphopantothenoyl-L-cysteine + H+ → CO2 + Phosphopantetheine | cytosol | 4.1.1.36 | ele:Elen_1562 | -
CoA:apo-[acyl-carrier-protein] pantetheinephosphotransferase | apo-ACP + CoA ⇌ ACP + Adenosine 3-5-bisphosphate | cytosol | 2.7.8.-, 2.7.8.7 | ahg:AHOG_18560 or ele:Elen_2209 | -
Acetolactate Synthase | 2 Pyruvate + H+ → ALCTT + CO2 | cytosol | 2.2.1.6 | ele:Elen_1876 or ele:Elen_1877 | -
2,3-Dihydroxy-3-Methylbutanoate:Nadp+ Oxidoreductase (Isomerizing) | NADPH + H+ + ALCTT ⇌ NADP + 2,3-Dihydroxy-isovalerate | cytosol | 1.1.1.86 | ele:Elen_1875 | -
2,3-Dihydroxy-3-methylbutanoate hydro-lyase | 2,3-Dihydroxy-isovalerate → H2O + 3-Methyl-2-oxobutanoate | cytosol | 4.2.1.9 | ele:Elen_1878 | -
3-CH3-2-OXOBUTANOATE-OH-CH3-XFER-RXN | 5-10-Methylenetetrahydrofolate + H2O + 3-Methyl-2-oxobutanoate ⇌ 2-Dehydropantoate + Tetrahydrofolate | cytosol | 2.1.2.11 | euc:EC1_20070 | -
ATP:pantothenate 4-phosphotransferase | H2O [cytosol] + ATP [cytosol] + PAN [extracellular] → ADP [cytosol] + Phosphate [cytosol] + H+ [cytosol] + PAN [cytosol] | several | - | - | -
ATP:pantothenate 4'-phosphotransferase | PAN + ATP ⇌ 4-phosphopantothenate + ADP + H+ | cytosol | 2.7.1.33 | ele:Elen_1724 or ele:Elen_2865 | -
(R)-4'-Phosphopantothenate:L-Cysteine Ligase | L-Cysteine + 4-phosphopantothenate + CTP → PPi + CMP + 2 H+ + (R)-4'-Phosphopantothenoyl-L-cysteine | cytosol | 6.3.2.5 | ele:Elen_1562 | -